Glyoxylate and dicarboxylate metabolism in an organism or community that the file does not name
Subsystem of SRR9274711.asm1 (Gibbons-Lab/2021_microbiome_course_data), a genome-scale metabolic model of an organism or community that the file does not name. It holds 4 reactions and 4 genes.
The model file names no subsystems; reactions are grouped by the subsystem or pathway that their identifiers have in BiGG, VMH, KEGG or MetaCyc, so a group may be only a fragment of its pathway.

- 4 Hydroxy 2 oxoglutarate <=> Glyoxylate + Pyruvate in the cytosol. 2-dehydro-3-deoxy-phosphogluconate aldolase (EC 4.1.3.16, 4.1.3.42), no gene assigned. Rhea 18169, 18170; KEGG R00470; MetaNetX MNXR97219.
- Glyoxylate + H2O + NAD+ => 2 H+ + NADH + Oxalate in the cytosol. Glyoxylate oxidase, encoded by k141_17_146 or k141_60_144. MetaNetX MNXR100304.
- Glyoxylate + L-Serine <=> Glycine + Hydroxypyruvate in the cytosol. Serine-glyoxilate aminotransferase (EC 2.6.1.45), no gene assigned. Rhea 19125, 19126; KEGG R00588; MetaNetX MNXR104361.
- (R)-3-Hydroxybutyryl-CoA <=> Crotonoyl-CoA + H2O in the cytosol. (3R)-3-Hydroxybutanoyl-CoA hydro-lyase (EC 4.2.1.55), encoded by k141_25_50 or k141_25_51. MetaNetX MNXR94890.

Genes: k141_17_146, k141_60_144, k141_25_50, k141_25_51